One subsystem of all_models_refined (auz107/DS_Lab), a genome-scale metabolic model of Scheffersomyces stipitis: 260 reactions and 228 genes.
The model file names no subsystems; reactions are grouped by the subsystem or pathway that their identifiers have in BiGG, VMH, KEGG or MetaCyc, so a group may be only a fragment of its pathway.

- 4 H [cytosol] + ADP [mitochondrion] + PI [mitochondrion] -> H2O [mitochondrion] + 4 H [mitochondrion] + ATP [mitochondrion]. SS0801, encoded by (PICST_69779 and PICST_77492 and PICST_91482 and PICST_86570 and PICST_81978 and PICST_78422 and PICST_79036 and PICST_30875 and PICST_32314 and PICST_81568 and PICST_65041) or (PICST_71868 and PICST_35827 and PICST_58102 and PICST_75615 and PICST_48891 and PICST_60924 and PICST_69588 and PICST_87235 and PICST_86847 and PICST_52299 and PICST_67737 and PICST_80851 and PICST_61950 and PICST_66160).
- H2O [cytosol] + ATP [cytosol] + H [cytosol] -> ADP [cytosol] + PI [cytosol] + H [extracellular space]. SS0803, encoded by PICST_87366.
- H2O [cytosol] + ATP [cytosol] + H [cytosol] + K [extracellular space] -> ADP [cytosol] + PI [cytosol] + H [extracellular space] + K [cytosol]. SS0811, encoded by PICST_60178.
- CIT [cytosol] + ICIT [mitochondrion] <-> ICIT [cytosol] + CIT [mitochondrion]. SS0832, encoded by PICST_29031.
- CIT [cytosol] + MAL [mitochondrion] <-> CIT [mitochondrion] + MAL [cytosol]. SS0850, encoded by PICST_29031.
- CIT [cytosol] + PEP [mitochondrion] <-> PEP [cytosol] + CIT [mitochondrion]. SS0851, encoded by PICST_29031.
- H [cytosol] + PEP [cytosol] <-> H [extracellular space] + PEP [extracellular space]. SS1080, no gene assigned.
- SUCC [mitochondrion] + MAL [cytosol] <-> SUCC [cytosol] + MAL [mitochondrion]. SS0856, encoded by PICST_78946.
- PI [mitochondrion] + MAL [cytosol] <-> PI [cytosol] + MAL [mitochondrion]. SS0883, encoded by PICST_78946.
- FUM [cytosol] + SUCC [cytosol] <-> SUCC [mitochondrion] + FUM [mitochondrion]. SS0896, encoded by PICST_60344.
- PI [mitochondrion] + SUCC [cytosol] <-> PI [cytosol] + SUCC [mitochondrion]. SS0897, encoded by PICST_78946.
- H [cytosol] + SUCC [cytosol] <-> H [extracellular space] + SUCC [extracellular space]. SS1047, no gene assigned.
- H [cytosol] + MAL [cytosol] <-> H [extracellular space] + MAL [extracellular space]. SS1015, no gene assigned.
- AKP [cytosol] <-> AKP [mitochondrion]. SS0833, no gene assigned.
- OBUT [cytosol] <-> OBUT [mitochondrion]. SS0834, no gene assigned.
- H [cytosol] + 4HPP [cytosol] <-> H [mitochondrion] + 4HPP [mitochondrion]. SS0835, no gene assigned.
- IPPMAL [cytosol] <-> IPPMAL [mitochondrion]. SS0836, no gene assigned.
- OICAP [cytosol] <-> OICAP [mitochondrion]. SS0837, no gene assigned.
- OMVAL [mitochondrion] -> OMVAL [cytosol]. SS0838, no gene assigned.
- 3MOP [cytosol] <-> 3MOP [mitochondrion]. SS0839, no gene assigned.
- HPRO [cytosol] <-> HPRO [mitochondrion]. SS0840, no gene assigned.
- ACTAC [cytosol] <-> ACTAC [mitochondrion]. SS0842, no gene assigned.
- ACAL [cytosol] <-> ACAL [mitochondrion]. SS0843, no gene assigned.
- ACP [cytosol] <-> ACP [mitochondrion]. SS0844, no gene assigned.
- SAH [cytosol] <-> SAH [mitochondrion]. SS0846, no gene assigned.
- ALA [mitochondrion] -> ALA [cytosol]. SS0847, no gene assigned.
- H [cytosol] + ALA [cytosol] -> H [extracellular space] + ALA [extracellular space]. SS0943, encoded by PICST_32180 or PICST_68755 or PICST_11039 or PICST_78721 or PICST_37009 or PICST_41966 or PICST_67826 or PICST_39044 or PICST_44246 or PICST_51094 or PICST_82860 or PICST_52358 or PICST_28502. Closed in the default model.
- ADP [cytosol] + H [cytosol] + ATP [mitochondrion] -> H [mitochondrion] + ATP [cytosol] + ADP [mitochondrion]. SS0849, encoded by PICST_45104 or PICST_85436 or PICST_54260 or PICST_31296.
- CO2 [cytosol] <-> CO2 [mitochondrion]. SS0852, no gene assigned.
- COA [cytosol] -> COA [mitochondrion]. SS0853, no gene assigned.
- 2 H [cytosol] + CMP [mitochondrion] + CTP [cytosol] -> 2 H [mitochondrion] + CMP [cytosol] + CTP [mitochondrion]. SS0854, encoded by PICST_83067.
- DHAP [mitochondrion] -> DHAP [cytosol]. SS0855, no gene assigned.
- H [cytosol] + DLAC [cytosol] <-> H [mitochondrion] + DLAC [mitochondrion]. SS0857, no gene assigned.
- C100ACP [mitochondrion] -> C100ACP [cytosol]. SS0858, no gene assigned.
- C120ACP [mitochondrion] -> C120ACP [cytosol]. SS0859, no gene assigned.
- C140ACP [mitochondrion] -> C140ACP [cytosol]. SS0860, no gene assigned.
- C160ACP [mitochondrion] -> C160ACP [cytosol]. SS0861, no gene assigned.
- C161ACP [mitochondrion] -> C161ACP [cytosol]. SS0862, no gene assigned.
- C170ACP [mitochondrion] -> C170ACP [cytosol]. SS0863, no gene assigned.
- C171ACP [mitochondrion] -> C171ACP [cytosol]. SS0864, no gene assigned.
- C180ACP [mitochondrion] -> C180ACP [cytosol]. SS0865, no gene assigned.
- C181ACP [mitochondrion] -> C181ACP [cytosol]. SS0866, no gene assigned.
- C182ACP [mitochondrion] -> C182ACP [cytosol]. SS0867, no gene assigned.
- C183ACP [mitochondrion] -> C183ACP [cytosol]. SS0868, no gene assigned.
- C200ACP [mitochondrion] -> C200ACP [cytosol]. SS0869, no gene assigned.
- C205ACP [mitochondrion] -> C205ACP [cytosol]. SS0870, no gene assigned.
- C220ACP [mitochondrion] -> C220ACP [cytosol]. SS0871, no gene assigned.
- C240ACP [mitochondrion] -> C240ACP [cytosol]. SS0872, no gene assigned.
- C260ACP [mitochondrion] -> C260ACP [cytosol]. SS0873, no gene assigned.
- C80ACP [mitochondrion] -> C80ACP [cytosol]. SS0874, no gene assigned.
- FPP [cytosol] <-> FPP [mitochondrion]. SS0877, no gene assigned.
- H2O [cytosol] <-> H2O [mitochondrion]. SS0880, no gene assigned.
- ILE [mitochondrion] -> ILE [cytosol]. SS0881, no gene assigned.
- H [cytosol] + ILE [cytosol] <-> H [extracellular space] + ILE [extracellular space]. SS1004, encoded by PICST_32180 or PICST_68755 or PICST_11039 or PICST_78721 or PICST_37009 or PICST_41966 or PICST_67826 or PICST_52358 or PICST_28502.
- H [cytosol] + LLAC [cytosol] <-> H [mitochondrion] + LLAC [mitochondrion]. SS0882, no gene assigned.
- NH3 [cytosol] <-> NH3 [mitochondrion]. SS0884, no gene assigned.
- O2 [cytosol] <-> O2 [mitochondrion]. SS0885, no gene assigned.
- OAA [cytosol] + H [cytosol] <-> H [mitochondrion] + OAA [mitochondrion]. SS0886, encoded by PICST_41834.
- H [cytosol] + ORN [mitochondrion] <-> H [mitochondrion] + ORN [cytosol]. SS0887, encoded by PICST_35397 or PICST_39433.
- H [cytosol] + ORN [cytosol] <-> H [extracellular space] + ORN [extracellular space]. SS1027, encoded by PICST_32180 or PICST_68755 or PICST_11039 or PICST_78721 or PICST_37009 or PICST_41966 or PICST_67826 or PICST_52358 or PICST_28502.
- PANT [cytosol] <-> PANT [mitochondrion]. SS0888, no gene assigned.
- PA [cytosol] <-> PA [mitochondrion]. SS0889, no gene assigned.
- PE [cytosol] <-> PE [mitochondrion]. SS0890, no gene assigned.
- PPCOA [cytosol] <-> PPCOA [mitochondrion]. SS0891, no gene assigned.
- PS [cytosol] <-> PS [mitochondrion]. SS0893, no gene assigned.
- H [cytosol] + SER [cytosol] <-> H [mitochondrion] + SER [mitochondrion]. SS0895, no gene assigned.
- H [cytosol] + THR [cytosol] <-> H [mitochondrion] + THR [mitochondrion]. SS0898, no gene assigned.
- H [cytosol] + TYR [cytosol] <-> H [mitochondrion] + TYR [mitochondrion]. SS0899, no gene assigned.
- H [cytosol] + VAL [cytosol] <-> H [mitochondrion] + VAL [mitochondrion]. SS0900, no gene assigned.
- IVCOA [mitochondrion] <-> IVCOA [cytosol]. SS0901, no gene assigned.
- OAP [mitochondrion] -> OAP [cytosol]. SS0902, no gene assigned.
- LEU [cytosol] <-> LEU [mitochondrion]. SS0903, no gene assigned.
- ETH [cytosol] <-> ETH [mitochondrion]. SS0904, no gene assigned.
- GABA [cytosol] <-> GABA [mitochondrion]. SS0906, no gene assigned.
- FAD [cytosol] + FMN [mitochondrion] -> FAD [mitochondrion] + FMN [cytosol]. SS0907, encoded by PICST_57133.
- FOR [cytosol] <-> FOR [mitochondrion]. SS0908, encoded by PICST_47526.
- IBCOA [mitochondrion] <-> IBCOA [cytosol]. SS0909, no gene assigned.
- HIBUT [mitochondrion] <-> HIBUT [cytosol]. SS0910, no gene assigned.
- PPHG [cytosol] <-> PPHG [mitochondrion]. SS0912, no gene assigned.
- C60ACP [mitochondrion] -> C60ACP [cytosol]. SS0916, no gene assigned.
- OBUT [cytosol] <-> OBUT [extracellular space]. SS0917, no gene assigned.
- H [extracellular space] + 2PG [extracellular space] <-> H [cytosol] + 2PG [cytosol]. SS0918, no gene assigned.
- IPPMAL [cytosol] <-> IPPMAL [extracellular space]. SS0919, no gene assigned.
- 3MOP [cytosol] <-> 3MOP [extracellular space]. SS0920, no gene assigned.
- H [cytosol] + 3PG [cytosol] <-> H [extracellular space] + 3PG [extracellular space]. SS0921, no gene assigned.
- PABA [cytosol] <-> PABA [extracellular space]. SS0922, no gene assigned.
- HPRO [cytosol] <-> HPRO [extracellular space]. SS0923, no gene assigned.
- H [extracellular space] + ALAV [extracellular space] -> H [cytosol] + ALAV [cytosol]. SS0924, no gene assigned.
- ALAV [cytosol] <-> ALAV [mitochondrion]. SS0841, no gene assigned.
- H [cytosol] + D6PGC [cytosol] <-> H [extracellular space] + D6PGC [extracellular space]. SS0925, no gene assigned.
- H [cytosol] + AONA [cytosol] <-> H [extracellular space] + AONA [extracellular space]. SS0926, no gene assigned.
- H [cytosol] + GABA [cytosol] <-> H [extracellular space] + GABA [extracellular space]. SS0927, encoded by PICST_39042 or PICST_64090.
- ACTAC [cytosol] <-> ACTAC [extracellular space]. SS0928, no gene assigned.
- ACAL [cytosol] <-> ACAL [extracellular space]. SS0929, no gene assigned.
- AC [extracellular space] + H [extracellular space] <-> H [cytosol] + AC [cytosol]. SS0930, encoded by PICST_31420.
- AC [cytosol] <-> AC [mitochondrion]. SS0845, no gene assigned.
- H [extracellular space] + AD [extracellular space] -> H [cytosol] + AD [cytosol]. SS0931, encoded by PICST_31020 or PICST_76929.
- H [extracellular space] + GN [extracellular space] <-> H [cytosol] + GN [cytosol]. SS0932, encoded by PICST_31020 or PICST_76929.
- H [extracellular space] + ADN [extracellular space] -> H [cytosol] + ADN [cytosol]. SS0933, no gene assigned.
- AKG [cytosol] + H [cytosol] <-> H [extracellular space] + AKG [extracellular space]. SS0934, no gene assigned.
- DALA [cytosol] <-> DALA [extracellular space]. SS0935, no gene assigned.
- ATN [cytosol] <-> ATN [extracellular space]. SS0936, encoded by PICST_33930 or PICST_62778 or PICST_34542 or PICST_34027 or PICST_29740 or PICST_65827 or PICST_31639 or PICST_31034 or PICST_48474 or PICST_30685 or PICST_42384 or PICST_72069 or PICST_33169 or PICST_46242 or PICST_33997.
- H [extracellular space] + SAM [extracellular space] -> H [cytosol] + SAM [cytosol]. SS0937, no gene assigned.
- H [cytosol] + AMP [cytosol] <-> H [extracellular space] + AMP [extracellular space]. SS0938, no gene assigned.
- ARAB [cytosol] <-> ARAB [extracellular space]. SS0939, encoded by PICST_87108.
- AOL [cytosol] <-> AOL [extracellular space]. SS0940, no gene assigned.
- LAOL [cytosol] <-> LAOL [extracellular space]. SS0941, no gene assigned.
- LARAB [cytosol] <-> LARAB [extracellular space]. SS0942, encoded by PICST_87108.
- H [cytosol] + ARG [cytosol] <-> H [extracellular space] + ARG [extracellular space]. SS0944, encoded by PICST_84246 or PICST_30939 or PICST_32180 or PICST_68755 or PICST_11039 or PICST_78721 or PICST_37009 or PICST_41966 or PICST_67826 or PICST_39044 or PICST_44246 or PICST_51094 or PICST_82860 or PICST_52358 or PICST_28502.
- H [cytosol] + ASN [cytosol] <-> H [extracellular space] + ASN [extracellular space]. SS0945, encoded by PICST_32180 or PICST_68755 or PICST_11039 or PICST_78721 or PICST_37009 or PICST_41966 or PICST_67826 or PICST_39044 or PICST_44246 or PICST_51094 or PICST_82860 or PICST_52358 or PICST_28502.
- H [extracellular space] + BT [extracellular space] -> H [cytosol] + BT [cytosol]. SS0947, encoded by PICST_52466.
- H2O [cytosol] + ATP [cytosol] + CGLY [extracellular space] -> ADP [cytosol] + H [cytosol] + PI [cytosol] + CGLY [cytosol]. SS0948, encoded by PICST_36233 or PICST_66905 or PICST_70645.
- METL [cytosol] <-> METL [extracellular space]. SS0949, no gene assigned.
- CHO [extracellular space] -> CHO [cytosol]. SS0950, encoded by PICST_41725 or PICST_41155.
- CITR [cytosol] <-> CITR [extracellular space]. SS0951, no gene assigned.
- H [cytosol] + CIT [cytosol] <-> H [extracellular space] + CIT [extracellular space]. SS0952, no gene assigned.
- H [cytosol] + CMP [cytosol] <-> H [extracellular space] + CMP [extracellular space]. SS0953, no gene assigned.
- CO2 [cytosol] <-> CO2 [extracellular space]. SS0954, no gene assigned.
- H [extracellular space] + CYTS [extracellular space] -> H [cytosol] + CYTS [cytosol]. SS0955, encoded by PICST_75870 or PICST_72073.
- H [cytosol] + CYS [cytosol] <-> H [extracellular space] + CYS [extracellular space]. SS0956, encoded by PICST_32180 or PICST_68755 or PICST_11039 or PICST_78721 or PICST_37009 or PICST_41966 or PICST_67826.
- LLCT [cytosol] <-> LLCT [extracellular space]. SS0957, no gene assigned.
- H [extracellular space] + CYTD [extracellular space] -> H [cytosol] + CYTD [cytosol]. SS0958, encoded by PICST_59290.
- H [extracellular space] + DA [extracellular space] -> H [cytosol] + DA [cytosol]. SS0959, no gene assigned.
- H [cytosol] + DANNA [cytosol] <-> H [extracellular space] + DANNA [extracellular space]. SS0960, no gene assigned.
- H [extracellular space] + DC [extracellular space] -> H [cytosol] + DC [cytosol]. SS0961, no gene assigned.
- H [extracellular space] + DG [extracellular space] -> H [cytosol] + DG [cytosol]. SS0962, no gene assigned.
- GLYN [cytosol] <-> GLYN [extracellular space]. SS0963, no gene assigned.
- H [extracellular space] + DIN [extracellular space] -> H [cytosol] + DIN [cytosol]. SS0964, no gene assigned.
- H [cytosol] + DLAC [cytosol] <-> H [extracellular space] + DLAC [extracellular space]. SS0965, no gene assigned.
- DTMP [cytosol] <-> DTMP [extracellular space]. SS0966, no gene assigned.
- DTTP [cytosol] <-> DTTP [extracellular space]. SS0967, no gene assigned.
- H [extracellular space] + DU [extracellular space] -> H [cytosol] + DU [cytosol]. SS0968, no gene assigned.
- EPST [cytosol] <-> EPST [extracellular space]. SS0969, no gene assigned.
- ERGOST [cytosol] <-> ERGOST [extracellular space]. SS0970, no gene assigned.
- ETHAM [cytosol] <-> ETHAM [extracellular space]. SS0971, no gene assigned.
- ETH [cytosol] <-> ETH [extracellular space]. SS0972, no gene assigned.
- 2 PI [cytosol] + F6P [extracellular space] -> F6P [cytosol] + 2 PI [extracellular space]. SS0973, no gene assigned.
- FE2 [extracellular space] -> FE2 [cytosol]. SS0974, no gene assigned.
- FE2 [cytosol] -> FE2 [mitochondrion]. SS0875, no gene assigned.
- FE2 [mitochondrion] -> FE2 [cytosol]. SS0876, no gene assigned.
- FEST [cytosol] <-> FEST [extracellular space]. SS0975, no gene assigned.
- FOR [cytosol] <-> FOR [extracellular space]. SS0976, no gene assigned.
- FRMD [cytosol] <-> FRMD [extracellular space]. SS0977, no gene assigned.
- H [extracellular space] + FRU [extracellular space] -> H [cytosol] + FRU [cytosol]. SS0978, encoded by PICST_48420.
- H [extracellular space] + FUM [extracellular space] <-> H [cytosol] + FUM [cytosol]. SS0979, no gene assigned.
- FUM [cytosol] + FADH2 [mitochondrion] -> SUCC [cytosol] + FAD [mitochondrion]. SS0805, encoded by PICST_45689.
- 2 PI [cytosol] + G1P [extracellular space] -> G1P [cytosol] + 2 PI [extracellular space]. SS0980, no gene assigned.
- G3PC [cytosol] <-> G3PC [extracellular space]. SS0981, no gene assigned.
- G3PI [cytosol] <-> G3PI [extracellular space]. SS0982, no gene assigned.
- 2 PI [cytosol] + G6P [extracellular space] -> G6P [cytosol] + 2 PI [extracellular space]. SS0983, no gene assigned.
- H [extracellular space] + GLAC [extracellular space] -> H [cytosol] + GLAC [cytosol]. SS0984, encoded by PICST_57820 or PICST_58479.
- GA6P [cytosol] <-> GA6P [extracellular space]. SS0985, no gene assigned.
- GLAL [cytosol] <-> GLAL [extracellular space]. SS0986, no gene assigned.
- GLC [extracellular space] -> GLC [cytosol]. SS0987, encoded by PICST_53880 or PICST_31830 or PICST_36948 or PICST_27983 or PICST_66414 or PICST_64741 or PICST_55800 or PICST_91253 or PICST_85501 or PICST_11314 or PICST_54022 or PICST_65135 or PICST_29041 or PICST_80517 or PICST_35662 or PICST_58946 or PICST_59900 or PICST_45095 or PICST_31239.
- H [extracellular space] + GLN [extracellular space] <-> H [cytosol] + GLN [cytosol]. SS0988, encoded by PICST_28779 or PICST_89811 or PICST_32180 or PICST_68755 or PICST_11039 or PICST_78721 or PICST_37009 or PICST_41966 or PICST_67826 or PICST_39044 or PICST_44246 or PICST_51094 or PICST_82860 or PICST_52358 or PICST_28502.
- H [extracellular space] + GLU [extracellular space] <-> GLU [cytosol] + H [cytosol]. SS0989, encoded by PICST_32180 or PICST_68755 or PICST_11039 or PICST_78721 or PICST_37009 or PICST_41966 or PICST_67826 or PICST_39044 or PICST_44246 or PICST_51094 or PICST_82860 or PICST_52358 or PICST_28502.
- GLU [cytosol] + ASP [mitochondrion] -> ASP [cytosol] + GLU [mitochondrion]. SS0848, encoded by PICST_66704.
- ASP [cytosol] + FAD [mitochondrion] -> H [cytosol] + FADH2 [mitochondrion] + IASP [cytosol]. SS0563, encoded by PICST_33517.
- ASP [cytosol] + H [cytosol] <-> H [extracellular space] + ASP [extracellular space]. SS0946, encoded by PICST_32180 or PICST_68755 or PICST_11039 or PICST_78721 or PICST_37009 or PICST_41966 or PICST_67826 or PICST_39044 or PICST_44246 or PICST_51094 or PICST_82860 or PICST_52358 or PICST_28502.
- GLX [cytosol] <-> GLX [extracellular space]. SS0990, no gene assigned.
- H [extracellular space] + GL3P [extracellular space] -> H [cytosol] + GL3P [cytosol]. SS0991, no gene assigned.
- GL3P [cytosol] -> GL3P [mitochondrion]. SS0878, no gene assigned.
- H [extracellular space] + GLY [extracellular space] <-> H [cytosol] + GLY [cytosol]. SS0994, encoded by PICST_32180 or PICST_68755 or PICST_11039 or PICST_78721 or PICST_37009 or PICST_41966 or PICST_67826 or PICST_39044 or PICST_44246 or PICST_51094 or PICST_82860 or PICST_52358 or PICST_28502.
- H [cytosol] + GLY [cytosol] <-> H [mitochondrion] + GLY [mitochondrion]. SS0879, no gene assigned.
- H [extracellular space] + GMP [extracellular space] <-> H [cytosol] + GMP [cytosol]. SS0995, no gene assigned.
- H [extracellular space] + GSN [extracellular space] -> H [cytosol] + GSN [cytosol]. SS0996, no gene assigned.
- OGT [extracellular space] -> OGT [cytosol]. SS0997, no gene assigned.
- RGT [extracellular space] -> RGT [cytosol]. SS0998, no gene assigned.
- H2O [cytosol] <-> H2O [extracellular space]. SS0999, no gene assigned.
- H [cytosol] + HIS [cytosol] <-> H [extracellular space] + HIS [extracellular space]. SS1002, encoded by PICST_29107 or PICST_32180 or PICST_68755 or PICST_11039 or PICST_78721 or PICST_37009 or PICST_41966 or PICST_67826 or PICST_52358 or PICST_28502.
- HSER [cytosol] <-> HSER [extracellular space]. SS1003, no gene assigned.
- H [extracellular space] + INS [extracellular space] -> H [cytosol] + INS [cytosol]. SS1005, no gene assigned.
- H [extracellular space] + MYOI [extracellular space] -> H [cytosol] + MYOI [cytosol]. SS1006, encoded by PICST_80454.
- H [extracellular space] + K [extracellular space] -> H [cytosol] + K [cytosol]. SS1007, no gene assigned.
- H [extracellular space] + LACT [extracellular space] -> H [cytosol] + LACT [cytosol]. SS1008, encoded by PICST_38981 or PICST_29297 or PICST_57768 or PICST_30035.
- LNST [cytosol] <-> LNST [extracellular space]. SS1009, no gene assigned.
- H2O [cytosol] + ATP [cytosol] + LCYST [extracellular space] -> ADP [cytosol] + H [cytosol] + PI [cytosol] + LCYST [cytosol]. SS1010, no gene assigned.
- H [cytosol] + LEU [cytosol] <-> H [extracellular space] + LEU [extracellular space]. SS1011, encoded by PICST_32180 or PICST_68755 or PICST_11039 or PICST_78721 or PICST_37009 or PICST_41966 or PICST_67826 or PICST_52358 or PICST_28502.
- H [cytosol] + LLAC [cytosol] <-> H [extracellular space] + LLAC [extracellular space]. SS1012, encoded by PICST_30177 or PICST_85334.
- RMN [cytosol] <-> RMN [extracellular space]. SS1013, no gene assigned.
- H [cytosol] + LYS [cytosol] <-> H [extracellular space] + LYS [extracellular space]. SS1014, encoded by PICST_81292 or PICST_51006 or PICST_32180 or PICST_68755 or PICST_11039 or PICST_78721 or PICST_37009 or PICST_41966 or PICST_67826 or PICST_52358 or PICST_28502.
- H [extracellular space] + MLT [extracellular space] -> H [cytosol] + MLT [cytosol]. SS1016, encoded by PICST_48369 or PICST_47584 or PICST_29639 or PICST_31838 or PICST_32531.
- H [cytosol] + MAN1P [cytosol] <-> H [extracellular space] + MAN1P [extracellular space]. SS1017, no gene assigned.
- H [cytosol] + MAN6P [cytosol] <-> H [extracellular space] + MAN6P [extracellular space]. SS1018, no gene assigned.
- MNT [cytosol] <-> MNT [extracellular space]. SS1019, no gene assigned.
- H [extracellular space] + MAN [extracellular space] -> H [cytosol] + MAN [cytosol]. SS1020, no gene assigned.
- H [cytosol] + MET [cytosol] <-> H [extracellular space] + MET [extracellular space]. SS1021, encoded by PICST_69488 or PICST_28954 or PICST_45036 or PICST_11329 or PICST_32180 or PICST_68755 or PICST_11039 or PICST_78721 or PICST_37009 or PICST_41966 or PICST_67826 or PICST_52358 or PICST_28502.
- NICA [cytosol] <-> NICA [extracellular space]. SS1022, encoded by PICST_61879 or PICST_43167 or PICST_57264 or PICST_60854.
- NADP [cytosol] <-> NADP [extracellular space]. SS1023, no gene assigned.
- NH3 [cytosol] <-> NH3 [extracellular space]. SS1024, encoded by PICST_83334 or PICST_88919 or PICST_47780.
- H [extracellular space] + NMN [extracellular space] -> H [cytosol] + NMN [cytosol]. SS1025, no gene assigned.
- O2 [cytosol] <-> O2 [extracellular space]. SS1026, no gene assigned.
- PHAL [cytosol] <-> PHAL [extracellular space]. SS1028, no gene assigned.
- PAP [cytosol] <-> PAP [extracellular space]. SS1029, no gene assigned.
- H [cytosol] + PHE [cytosol] <-> H [extracellular space] + PHE [extracellular space]. SS1030, encoded by PICST_32180 or PICST_68755 or PICST_11039 or PICST_78721 or PICST_37009 or PICST_41966 or PICST_67826 or PICST_52358 or PICST_28502.
- H [cytosol] + PI [cytosol] <-> H [extracellular space] + PI [extracellular space]. SS1031, encoded by PICST_66490 or PICST_86239 or PICST_81069 or PICST_83361 or PICST_82453.
- H [cytosol] + PNTO [cytosol] <-> H [extracellular space] + PNTO [extracellular space]. SS1032, encoded by PICST_35835.
- H2O [cytosol] + ATP [cytosol] + PPi [extracellular space] -> ADP [cytosol] + H [cytosol] + PI [cytosol] + PPi [cytosol]. SS1033, no gene assigned.
- H [extracellular space] + PRO [extracellular space] <-> H [cytosol] + PRO [cytosol]. SS1034, encoded by PICST_57189 or PICST_52197or PICST_32180 or PICST_68755 or PICST_11039 or PICST_78721 or PICST_37009 or PICST_41966 or PICST_67826 or PICST_52358 or PICST_28502.
- PRO [cytosol] <-> PRO [mitochondrion]. SS0892, no gene assigned.
- H [cytosol] + 3PSER [cytosol] <-> H [extracellular space] + 3PSER [extracellular space]. SS1035, no gene assigned.
- H [extracellular space] + RIBFLAV [extracellular space] -> H [cytosol] + RIBFLAV [cytosol]. SS1037, no gene assigned.
- RIBFLAV [cytosol] <-> RIBFLAV [mitochondrion]. SS0911, no gene assigned.
- RIBOL [cytosol] <-> RIBOL [extracellular space]. SS1038, no gene assigned.
- H [extracellular space] + RIB [extracellular space] -> H [cytosol] + RIB [cytosol]. SS1039, no gene assigned.
- SOT [cytosol] <-> SOT [extracellular space]. SS1040, no gene assigned.
- H [cytosol] + SER [cytosol] <-> H [extracellular space] + SER [extracellular space]. SS1041, encoded by PICST_32180 or PICST_68755 or PICST_11039 or PICST_78721 or PICST_37009 or PICST_41966 or PICST_67826 or PICST_39044 or PICST_44246 or PICST_51094 or PICST_82860 or PICST_52358 or PICST_28502.
- H2SO3 [cytosol] -> H2SO3 [extracellular space]. SS1042, no gene assigned.
- SLF [extracellular space] -> SLF [cytosol]. SS1043, encoded by PICST_85698 or PICST_51416 or PICST_32535 or PICST_80830.
- H [cytosol] + SPRMD [extracellular space] -> SPRMD [cytosol] + H [extracellular space]. SS1044, no gene assigned.
- H2O [cytosol] + SPRMD [cytosol] + Q [mitochondrion] -> DAPRP [cytosol] + QH2 [mitochondrion] + ABUTN [cytosol]. SS0034, no gene assigned.
- ABUTN [cytosol] <-> ABUTN [mitochondrion]. SS0905, no gene assigned.
- 4 H [mitochondrion] + QH2 [mitochondrion] + 2 FERI [mitochondrion] -> 4 H [cytosol] + Q [mitochondrion] + 2 FERO [mitochondrion]. SS0799, encoded by PICST_39828 and PICST_86147 and PICST_81500 and PICST_78316 and PICST_75355 and PICST_73333 and PICST_77955 and PICST_52082.
- 6 H [mitochondrion] + 4 FERO [mitochondrion] + O2 [mitochondrion] -> 2 H2O [mitochondrion] + 6 H [cytosol] + 4 FERI [mitochondrion]. SS0800, encoded by PICST_77110 and PICST_67314 and PICST_71543 and PICST_85465 and PICST_88762 and PICST_82299 and PICST_87128 and PICST_70893 and PICST_82827 and PICST_60960 and PICST_84097 and PICST_27915 and PICST_53528.
- 5 H [mitochondrion] + NADH [mitochondrion] + Q [mitochondrion] -> 4 H [cytosol] + NAD [mitochondrion] + QH2 [mitochondrion]. SS0798, encoded by PICST_44890 and PICST_72822 and PICST_75097 and PICST_76226 and PICST_85822 and PICST_68160 and PICST_74163 and PICST_62206 and PICST_58506 and PICST_75518 and PICST_88630 and PICST_31688 and PICST_76559 and PICST_65836 and PICST_46630 and PICST_84570 and PICST_82538 and PICST_76018 and PICST_71972 and PICST_80821 and PICST_69376 and PICST_90638 and PICST_79236.
- H [cytosol] + NADH [cytosol] + Q [mitochondrion] -> NAD [cytosol] + QH2 [mitochondrion]. SS0806, encoded by PICST_58800.
- H [cytosol] + NADPH [cytosol] + Q [mitochondrion] -> NADP [cytosol] + QH2 [mitochondrion]. SS0809, encoded by PICST_31957 or PICST_31958 or PICST_43720 or PICST_52325 or PICST_57042 or PICST_89722 or PICST_55621 or PICST_44614 or PICST_44456 or PICST_31316 or PICST_44613.
- H [cytosol] + Q [mitochondrion] + FOR [cytosol] -> CO2 [cytosol] + QH2 [mitochondrion]. SS0818, no gene assigned.
- H [cytosol] + SPRM [extracellular space] -> SPRM [cytosol] + H [extracellular space]. SS1045, no gene assigned.
- SOR [cytosol] <-> SOR [extracellular space]. SS1046, no gene assigned.
- H [extracellular space] + SUC [extracellular space] -> H [cytosol] + SUC [cytosol]. SS1048, no gene assigned.
- DT [cytosol] <-> DT [extracellular space]. SS1050, no gene assigned.
- H [extracellular space] + THM [extracellular space] -> H [cytosol] + THM [cytosol]. SS1052, encoded by PICST_29465.
- H [cytosol] + THR [cytosol] <-> H [extracellular space] + THR [extracellular space]. SS1053, encoded by PICST_32180 or PICST_68755 or PICST_11039 or PICST_78721 or PICST_37009 or PICST_41966 or PICST_67826.
- H [extracellular space] + THYM [cytosol] <-> H [cytosol] + THYM [extracellular space]. SS1054, no gene assigned.
- H [extracellular space] + TRE [extracellular space] -> H [cytosol] + TRE [cytosol]. SS1055, no gene assigned.
- H [cytosol] + TRP [cytosol] <-> H [extracellular space] + TRP [extracellular space]. SS1056, encoded by PICST_32180 or PICST_68755 or PICST_11039 or PICST_78721 or PICST_37009 or PICST_41966 or PICST_67826 or PICST_52358 or PICST_28502.
- H [cytosol] + TYR [cytosol] <-> H [extracellular space] + TYR [extracellular space]. SS1057, encoded by PICST_32180 or PICST_68755 or PICST_11039 or PICST_78721 or PICST_37009 or PICST_41966 or PICST_67826 or PICST_52358 or PICST_28502.
- H [cytosol] + UMP [cytosol] <-> H [extracellular space] + UMP [extracellular space]. SS1058, no gene assigned.
- H [extracellular space] + URA [extracellular space] <-> H [cytosol] + URA [cytosol]. SS1059, no gene assigned.
- Urate [cytosol] <-> Urate [extracellular space]. SS1060, encoded by PICST_34046.
- 2 H [cytosol] + Urea [cytosol] <-> 2 H [extracellular space] + Urea [extracellular space]. SS1061, encoded by PICST_57505 or PICST_29213 or PICST_32520 or PICST_60304 or PICSt_55023 or PICST_52351 or PICST_49064.
- H [extracellular space] + URI [extracellular space] -> H [cytosol] + URI [cytosol]. SS1062, no gene assigned.
- H [cytosol] + VAL [cytosol] <-> H [extracellular space] + VAL [extracellular space]. SS1063, encoded by PICST_32180 or PICST_68755 or PICST_11039 or PICST_78721 or PICST_37009 or PICST_41966 or PICST_67826 or PICST_52358 or PICST_28502.
- XAN [cytosol] <-> XAN [extracellular space]. SS1064, encoded by PICST_34046.
- H [extracellular space] + XTSN [extracellular space] -> H [cytosol] + XTSN [cytosol]. SS1065, no gene assigned.
- H [cytosol] + XYL [cytosol] <-> H [extracellular space] + XYL [extracellular space]. SS1066, encoded by PICST_16856 or PICST_33078 or PICST_39517 or PICST_33971 or PICST_33008 or PICST_40173 or PICST_39560 or PICST_64741.
- XOL [cytosol] <-> XOL [extracellular space]. SS1067, no gene assigned.
- ZYMST [cytosol] <-> ZYMST [extracellular space]. SS1068, no gene assigned.
- CHITO [extracellular space] -> CHITO [cytosol]. SS1069, no gene assigned.
- CHIT [extracellular space] <-> CHIT [cytosol]. SS1070, no gene assigned.
- INDETH [cytosol] <-> INDETH [extracellular space]. SS1072, no gene assigned.
- GLCN [cytosol] <-> GLCN [extracellular space]. SS1073, no gene assigned.
- H [extracellular space] + MALTR [extracellular space] -> H [cytosol] + MALTR [cytosol]. SS1074, no gene assigned.
- AGM [cytosol] <-> AGM [extracellular space]. SS1075, no gene assigned.
- H [cytosol] + PTRSC [extracellular space] -> PTRSC [cytosol] + H [extracellular space]. SS1076, no gene assigned.
- XYLAN [extracellular space] -> XYLAN [cytosol]. SS1077, no gene assigned.
- NAG [extracellular space] <-> NAG [cytosol]. SS1078, encoded by PICST_44590.
- OAA [cytosol] <-> OAA [extracellular space]. SS1079, no gene assigned.
- C60COA [cytosol] <-> C60COA [extracellular space]. SS1081, no gene assigned.
- H2O [cytosol] + ATP [cytosol] + H [cytosol] + NA [extracellular space] -> ADP [cytosol] + PI [cytosol] + H [extracellular space] + NA [cytosol]. SS0812, encoded by PICST_60178.
- H2O [cytosol] + ATP [cytosol] + K [extracellular space] + NA [cytosol] -> ADP [cytosol] + PI [cytosol] + K [cytosol] + NA [extracellular space]. SS0813, encoded by PICST_60178.
- PYR [cytosol] + H [cytosol] <-> PYR [mitochondrion] + H [mitochondrion]. SS0894, no gene assigned.
- ACAR [cytosol] -> ACAR [mitochondrion]. SS0913, no gene assigned.
- CAR [cytosol] + ACAR [mitochondrion] -> ACAR [cytosol] + CAR [mitochondrion]. SS0914, encoded by PICST_32017 or PICST_44274 or PICST_84609 or PICST_34398.
- CAR [mitochondrion] -> CAR [cytosol]. SS0915, no gene assigned.
- GL [cytosol] <-> GL [extracellular space]. SS0992, no gene assigned.
- H [extracellular space] + GL [extracellular space] -> H [cytosol] + GL [cytosol]. SS0993, encoded by PICST_66725.
- H [extracellular space] + PYR [extracellular space] -> PYR [cytosol] + H [cytosol]. SS1036, no gene assigned.
- PYR [cytosol] -> PYR [extracellular space]. SS1071, no gene assigned.

Genes: PICST_33517, PICST_44890, PICST_72822, PICST_75097, PICST_76226, PICST_85822, PICST_68160, PICST_74163, PICST_62206, PICST_58506, PICST_75518, PICST_88630, PICST_31688, PICST_76559, PICST_65836, PICST_46630, PICST_84570, PICST_82538, PICST_76018, PICST_71972, PICST_80821, PICST_69376, PICST_90638, PICST_79236, PICST_39828, PICST_86147, PICST_81500, PICST_78316, PICST_75355, PICST_73333, PICST_77955, PICST_52082, PICST_77110, PICST_67314, PICST_71543, PICST_85465, PICST_88762, PICST_82299, PICST_87128, PICST_70893, PICST_82827, PICST_60960, PICST_84097, PICST_27915, PICST_53528, PICST_69779, PICST_77492, PICST_91482, PICST_86570, PICST_81978, PICST_78422, PICST_79036, PICST_30875, PICST_32314, PICST_81568, PICST_65041, PICST_71868, PICST_35827, PICST_58102, PICST_75615, PICST_48891, PICST_60924, PICST_69588, PICST_87235, PICST_86847, PICST_52299, PICST_67737, PICST_80851, PICST_61950, PICST_66160, PICST_87366, PICST_45689, PICST_58800, PICST_31957, PICST_31958, PICST_43720, PICST_52325, PICST_57042, PICST_89722, PICST_55621, PICST_44614, PICST_44456, PICST_31316, PICST_44613, PICST_60178, PICST_29031, PICST_66704, PICST_45104, PICST_85436, PICST_54260, PICST_31296, PICST_83067, PICST_78946, PICST_41834, PICST_35397, PICST_39433, PICST_60344, PICST_57133, PICST_47526, PICST_32017, PICST_44274, PICST_84609, PICST_34398, PICST_39042, PICST_64090, PICST_31420, PICST_31020, PICST_76929, PICST_33930, PICST_62778, PICST_34542, PICST_34027, PICST_29740, PICST_65827, PICST_31639, PICST_31034, PICST_48474, PICST_30685, PICST_42384, PICST_72069, PICST_33169, PICST_46242, PICST_33997, PICST_87108, PICST_32180, PICST_68755, PICST_11039, PICST_78721, PICST_37009, PICST_41966, PICST_67826, PICST_39044, PICST_44246, PICST_51094, PICST_82860, PICST_52358, PICST_28502, PICST_84246, PICST_30939, PICST_52466, PICST_36233, PICST_66905, PICST_70645, PICST_41725, PICST_41155, PICST_75870, PICST_72073, PICST_59290, PICST_48420, PICST_57820, PICST_58479, PICST_53880, PICST_31830, PICST_36948, PICST_27983, PICST_66414, PICST_64741, PICST_55800, PICST_91253, PICST_85501, PICST_11314, PICST_54022, PICST_65135, PICST_29041, PICST_80517, PICST_35662, PICST_58946, PICST_59900, PICST_45095, PICST_31239, PICST_28779, PICST_89811, PICST_66725, PICST_29107, PICST_80454, PICST_38981, PICST_29297, PICST_57768, PICST_30035, PICST_30177, PICST_85334, PICST_81292, PICST_51006, PICST_48369, PICST_47584, PICST_29639, PICST_31838, PICST_32531, PICST_69488, PICST_28954, PICST_45036, PICST_11329, PICST_61879, PICST_43167, PICST_57264, PICST_60854, PICST_83334, PICST_88919, PICST_47780, PICST_66490, PICST_86239, PICST_81069, PICST_83361, PICST_82453, PICST_35835, PICST_57189, PICST_52197or, PICST_85698, PICST_51416, PICST_32535, PICST_80830, PICST_29465, PICST_34046, PICST_57505, PICST_29213, PICST_32520, PICST_60304, PICSt_55023, PICST_52351, PICST_49064, PICST_16856, PICST_33078, PICST_39517, PICST_33971, PICST_33008, PICST_40173, PICST_39560, PICST_44590

Subsystem: Transport